One subsystem of Path2Models BMID000000141969, a genome-scale metabolic model of Neisseria meningitidis serogroup C (strain 053442): 27 reactions and 37 genes.
The model assigns no subsystems; reactions are grouped by the KEGG pathway of their KEGG reaction, so a group may be only a fragment of its pathway. Arrows are two-way because the pipeline did not curate directions.

- ATP + L-aspartate(1-) <=> 4-phosphonato-L-aspartic acid(2-) + ADP in the intracellular. ATP:L-aspartate 4-phosphotransferase (EC 2.7.2.4), encoded by NMCC_1405 or MetaCyc_GJ7Z_1403_MONOMER.
- H(+) + 4-phosphonato-L-aspartic acid(2-) + NADPH <=> L-aspartate 4-semialdehyde + NADP(+) + phosphate in the intracellular. L-Aspartate-4-semialdehyde:NADP+ oxidoreductase (phosphorylating) (EC 1.2.1.11), encoded by NMCC_0105 or MetaCyc_GJ7Z_104_MONOMER.
- H(+) + NADH(2-) + L-aspartate 4-semialdehyde <=> L-homoserine zwitterion + NAD(+) in the intracellular. L-Homoserine:NAD+ oxidoreductase (EC 1.1.1.3), encoded by NMCC_1109.
- H(+) + O-phosphonato-L-homoserine(2-) + ADP <=> ATP + L-homoserine zwitterion in the intracellular. ATP:L-homoserine O-phosphotransferase (EC 2.7.1.39), encoded by NMCC_0170 or MetaCyc_GJ7Z_169_MONOMER.
- H(+) + L-aspartate 4-semialdehyde + NADPH <=> L-homoserine zwitterion + NADP(+) in the intracellular. L-homoserine:NADP+ oxidoreductase (EC 1.1.1.3), encoded by NMCC_1109 or MetaCyc_GJ7Z_1107_MONOMER.
- H(+) + 3-hydroxypyruvate + NADPH <=> D-glycerate + NADP(+) in the intracellular. D-Glycerate:NADP+ 2-oxidoreductase (EC 1.1.1.79, 1.1.1.81, 1.1.1.92), encoded by NMCC_0030.
- H(+) + 3-phospho-D-glycerate + ADP <=> D-glycerate + ATP in the intracellular. ATP:(R)-glycerate 3-phosphotransferase (EC 2.7.1.31), encoded by NMCC_1178.
- H(+) + NADH(2-) + 3-hydroxypyruvate <=> D-glycerate + NAD(+) in the intracellular. D-Glycerate:NAD+ 2-oxidoreductase (EC 1.1.1.26, 1.1.1.29, 1.1.1.79, 1.1.1.81), encoded by NMCC_0030 or MetaCyc_GJ7Z_30_MONOMER.
- H(+) + NADH(2-) + lipoylprotein <=> dihydrolipoylprotein + NAD(+) in the intracellular. dihydrolipoylprotein:NAD+ oxidoreductase (EC 1.8.1.4), encoded by NMCC_0890 or NMCC_0900 or NMCC_1256.
- NH4(+) + dihydrolipoylprotein + (6R)-5,10-methylenetetrahydrofolate <=> (6S)-5,6,7,8-tetrahydrofolate + S(8)-aminomethyldihydrolipoylprotein in the intracellular. S-aminomethyldihydrolipoylprotein:(6S)-tetrahydrofolate aminomethyltransferase (ammonia-forming) (EC 2.1.2.10), encoded by NMCC_0520 or NMCC_0971.
- CO(2) + S(8)-aminomethyldihydrolipoylprotein <=> glycine + lipoylprotein in the intracellular. glycine:lipoylprotein oxidoreductase (decarboxylating and acceptor-aminomethylating) (EC 1.4.4.2), encoded by NMCC_1587.
- (6R)-5,10-methylenetetrahydrofolate + H2O + glycine <=> L-serine + (6S)-5,6,7,8-tetrahydrofolate in the intracellular. 5,10-Methylenetetrahydrofolate:glycine hydroxymethyltransferase (EC 2.1.2.1), encoded by NMCC_0971 or NMCC_0520 or MetaCyc_GJ7Z_969_MONOMER.
- H2O + O-phospho-L-serine <=> L-serine + phosphate in the intracellular. O-phospho-L-serine phosphohydrolase (EC 3.1.3.2, 3.1.3.26, 3.1.3.3, 3.1.3.8), encoded by NMCC_0924 or MetaCyc_GJ7Z_922_MONOMER.
- NH4(+) + pyruvate <=> L-serine in the intracellular. L-serine ammonia-lyase (EC 4.2.1.13, 4.3.1.15, 4.3.1.17, 4.3.1.19), encoded by NMCC_1934 or NMCC_0840 or MetaCyc_GJ7Z_1930_MONOMER.
- H(+) + CMP + 3-sn-phosphatidyl-L-serine <=> a CDP-diacylglycerol + L-serine in the intracellular. CDP-diacylglycerol:L-serine 3-phosphatidyltransferase (EC 2.7.8.8), encoded by NMCC_1231 or MetaCyc_GJ7Z_1229_MONOMER.
- H2O + D-glyceraldehyde 3-phosphate + L-tryptophan zwitterion <=> L-serine + (1S,2R)-1-C-(indol-3-yl)glycerol 3-phosphate(2-) in the intracellular. L-serine hydro-lyase [adding 1-C-(indol-3-yl)glycerol 3-phosphate; L-tryptophan and glyceraldehyde-3-phosphate-forming] (EC 4.2.1.20), encoded by NMCC_0634 or NMCC_0658 or MetaCyc_GJ7Z_656_MONOMER.
- L-serine + glyoxylate <=> glycine + 3-hydroxypyruvate in the intracellular. L-Serine:glyoxylate aminotransferase (EC 2.6.1.45), encoded by NMCC_0971.
- H2O + L-cystathionine dizwitterion <=> homocysteine zwitterion + L-serine in the intracellular. L-serine hydro-lyase (adding homocysteine; L-cystathionine-forming) (EC 4.2.1.22), encoded by MetaCyc_GJ7Z_725_MONOMER.
- homocysteine zwitterion + betaine <=> N,N-dimethylglycine zwitterion + L-methionine zwitterion in the intracellular. Trimethylaminoacetate:L-homosysteine S-methyltransferase (EC 2.1.1.5), encoded by NMCC_0887.
- 2 H(+) + NADH(2-) + L-2-amino-3-oxobutanoate <=> L-threonine zwitterion + NAD(+) in the intracellular. L-threonine:NAD+ oxidoreductase (EC 1.1.1.103), encoded by MetaCyc_GJ7Z_1308_MONOMER.
- H(+) + NADH(2-) + 3-phospho-hydroxypyruvate <=> 3-phospho-D-glycerate + NAD(+) in the intracellular. 3-Phospho-D-glycerate:NAD+ 2-oxidoreductase (EC 1.1.1.95), no gene assigned.
- 3-phospho-D-glycerate <=> 2-phospho-D-glycerate in the intracellular. 2-Phospho-D-glycerate 2,3-phosphomutase (EC 5.4.2.1, 5.4.2.4), encoded by MetaCyc_GJ7Z_1507_MONOMER.
- NH4(+) + 2-oxobutanoate <=> L-threonine zwitterion in the intracellular. L-threonine ammonia-lyase (2-oxobutanoate-forming) (EC 4.3.1.19), encoded by NMCC_0840 or MetaCyc_GJ7Z_838_MONOMER or MetaCyc_GJ7Z_1930_MONOMER.
- O-phosphonato-L-homoserine(2-) + H2O <=> L-threonine zwitterion + phosphate in the intracellular. O-phospho-L-homoserine phosphate-lyase (adding water;L-threonine-forming) (EC 4.2.3.1, 4.2.99.2), encoded by NMCC_1149 or MetaCyc_GJ7Z_1147_MONOMER.
- 2-oxoglutarate + O-phospho-L-serine <=> 3-phospho-hydroxypyruvate + L-glutamate in the intracellular. 3-Phosphoserine:2-oxoglutarate aminotransferase (EC 2.6.1.52), encoded by NMCC_1540 or MetaCyc_GJ7Z_1538_MONOMER.
- H2O + L-cystathionine dizwitterion <=> NH4(+) + 2-oxobutanoate + L-cysteine zwitterion in the intracellular. L-cystathionine cysteine-lyase (deaminating; 2-oxobutanoate-forming) (EC 4.4.1.1), encoded by MetaCyc_GJ7Z_725_MONOMER.
- NH4(+) + hydrogen peroxide + methylglyoxal <=> ammonioacetone + H2O + dioxygen in the intracellular. aminoacetone:oxygen oxidoreductase(deaminating) (EC 1.4.3.21, 1.4.3.4), no gene assigned.

Subsystem: Glycine, serine and threonine metabolism